One subsystem of Aspergillus_fumigatus_gca_002234985.ASM223498v1-M--57.33766600515279 (zoey-rw/soil_microbe_GEMs), a genome-scale metabolic model of Aspergillus fumigatus: 10 reactions and 7 genes.
The model file names no subsystems; reactions are grouped by the subsystem or pathway that their identifiers have in BiGG, VMH, KEGG or MetaCyc, so a group may be only a fragment of its pathway.

1. (S)-malate:NAD+ oxidoreductase (1.1.1.37|1.1.1.299)
   (S)-malate + NAD(1-) ⇌ H+ + NADH(2-) + oxaloacetate(2-)  (cytosol)
   Genes: OXN10701 or OXN05346

2. (S)-malate:NAD+ oxidoreductase (1.1.1.37|1.1.1.299)
   (S)-malate + NAD(1-) ⇌ H+ + NADH(2-) + oxaloacetate(2-)  (peroxisome)
   Genes: OXN10701 or OXN05346

3. Succinate:CoA ligase (ADP-forming) (6.2.1.5)
   ADP(3-) + phosphate + succinyl-CoA ⇌ ATP(4-) + coenzyme A(4-) + succinate(2-)  (cytosol)
   Genes: OXN08432

4. Succinate:CoA ligase (ADP-forming) (6.2.1.5)
   ADP(3-) + phosphate + succinyl-CoA → ATP(4-) + coenzyme A(4-) + succinate(2-)  (mitochondrion)
   Genes: OXN08432

5. Complex II (1.3.5.1), EC 1.3.5.4
   ubiquinone-6 + succinate(2-) → fumarate(2-) + ubiquinol-6  (mitochondrion)
   Genes: OXN02306

6. (S)-malate hydro-lyase (fumarate-forming) (4.2.1.2)
   fumarate(2-) + H2O → (S)-malate  (mitochondrion)
   Genes: OXN04795

7. (S)-malate:NAD+ oxidoreductase (1.1.1.37|1.1.1.299)
   (S)-malate + NAD(1-) ⇌ H+ + NADH(2-) + oxaloacetate(2-)  (mitochondrion)
   Genes: OXN10701 or OXN05346

8. acetyl-CoA:oxaloacetate C-acetyltransferase (thioester-hydrolysing) (2.3.3.1|2.3.3.3|2.3.3.16)
   acetyl-CoA(4-) + H2O + oxaloacetate(2-) → citrate(3-) + coenzyme A(4-) + H+  (mitochondrion)
   Genes: OXN03517

9. citrate hydro-lyase (cis-aconitate-forming) (4.2.1.3)
   citrate(3-) → cis-aconitate(3-) + H2O  (mitochondrion)
   Genes: OXN09706

10. isocitrate hydro-lyase (cis-aconitate-forming) (4.2.1.3)
   cis-aconitate(3-) + H2O ⇌ isocitric acid  (mitochondrion)
   Genes: OXN09706

Subsystem: Citrate cycle (TCA cycle)